One subsystem of unknown_taxon_SEED_model (freiburgermsu/CommScores), a genome-scale metabolic model of an organism or community that the file does not name: 13 reactions and 27 genes.
The model file names no subsystems; reactions are grouped by the subsystem or pathway that their identifiers have in BiGG, VMH, KEGG or MetaCyc, so a group may be only a fragment of its pathway.

1. N6-Acetyl-LL-2,6-diaminoheptanedioate amidohydrolase, EC 3.5.1.47
   H2O + N-acetyl-LL-2,6-diaminopimelate <-> Acetate + LL-2,6-Diaminopimelate  (cytosol)
   Genes: EA_S1_assembly.RAST.CDS.595 or EA_S1_assembly.RAST.CDS.595_mRNA

2. LL-2,6-Diaminoheptanedioate 2-epimerase, EC 5.1.1.7
   LL-2,6-Diaminopimelate <-> meso-2,6-Diaminopimelate  (cytosol)
   Genes: EA_S1_assembly.RAST.CDS.4217 or EA_S1_assembly.RAST.CDS.4217_mRNA

3. UDP N acetylmuramoyl L alanyl D glutamate L meso 2 6 diaminoheptanedioate gamma ligase ADP forming, EC 6.3.2.13
   ATP + meso-2,6-Diaminopimelate + UDP-N-acetylmuramoyl-L-alanyl-D-glutamate -> ADP + Phosphate + H+ + UDP-N-acetylmuramoyl-L-alanyl-D-gamma-glutamyl-meso-2-6-diaminopimelate  (cytosol)
   Genes: EA_S1_assembly.RAST.CDS.1227 or EA_S1_assembly.RAST.CDS.1227_mRNA

4. UDP N acetylmuramoyl L alanyl D glutamyl meso 2 6 diaminoheptanedioate D alanyl D alanine ligaseADP forming, EC 6.3.2.10, 6.3.2.15
   ATP + Ala-Ala + UDP-N-acetylmuramoyl-L-alanyl-D-gamma-glutamyl-meso-2-6-diaminopimelate -> ADP + Phosphate + H+ + UDP-N-acetylmuramoyl-L-alanyl-D-glutamyl-6-carboxy-L-lysyl-D-alanyl- D-alanine  (cytosol)
   Genes: EA_S1_assembly.RAST.CDS.1226 or EA_S1_assembly.RAST.CDS.1226_mRNA

5. meso 2 6 diaminoheptanedioate carboxy lyase L lysine forming, EC 4.1.1.20
   H+ + meso-2,6-Diaminopimelate -> CO2 + L-Lysine  (cytosol)
   Genes: EA_S1_assembly.RAST.CDS.2386 or EA_S1_assembly.RAST.CDS.2386_mRNA

6. N-Succinyl-LL-2,6-diaminoheptanedioate amidohydrolase, EC 3.5.1.18
   H2O + N-Succinyl-L-2,6-diaminopimelate <-> Succinate + LL-2,6-Diaminopimelate  (cytosol)
   Genes: (EA_S1_assembly.RAST.CDS.2818 or EA_S1_assembly.RAST.CDS.2818_mRNA or EA_S1_assembly.RAST.CDS.4465 or EA_S1_assembly.RAST.CDS.4465_mRNA) or (EA_S1_assembly.RAST.CDS.3949 or EA_S1_assembly.RAST.CDS.3949_mRNA)

7. N Succinyl L 2 6 diaminoheptanedioate 2 oxoglutarate amino transferase, EC 2.6.1.17
   2-Oxoglutarate + N-Succinyl-L-2,6-diaminopimelate <-> L-Glutamate + N-Succinyl-L-2-amino-6-oxopimelate  (cytosol)
   Genes: EA_S1_assembly.RAST.CDS.3557

8. L-aspartate-4-semialdehyde hydro-lyase [adding pyruvate and cyclizing; (2S,4S)-4-hydroxy-2,3,4,5-tetrahydrodipicolinate-forming], EC 4.3.3.7
   Pyruvate + L-Aspartate4-semialdehyde -> H2O + H+ + (2S,4S)-4-Hydroxy-2,3,4,5-tetrahydrodipicolinate  (cytosol)
   Genes: (EA_S1_assembly.RAST.CDS.2809 or EA_S1_assembly.RAST.CDS.2809_mRNA) and (EA_S1_assembly.RAST.CDS.483 or EA_S1_assembly.RAST.CDS.483_mRNA)

9. 2,3,4,5-tetrahydrodipicolinate:NADP+ 4-oxidoreductase
   H2O + NADP + tetrahydrodipicolinate <-> NADPH + H+ + (2S,4S)-4-Hydroxy-2,3,4,5-tetrahydrodipicolinate  (cytosol)
   Genes: EA_S1_assembly.RAST.CDS.1265 or EA_S1_assembly.RAST.CDS.1265_mRNA

10. 2,3,4,5-tetrahydrodipicolinate:NAD+ 4-oxidoreductase, EC 1.17.1.8
   H2O + NAD + tetrahydrodipicolinate <-> NADH + H+ + (2S,4S)-4-Hydroxy-2,3,4,5-tetrahydrodipicolinate  (cytosol)
   Genes: EA_S1_assembly.RAST.CDS.1265 or EA_S1_assembly.RAST.CDS.1265_mRNA

11. rxn03012, EC 3.5.99.-
   L-2-Amino-6-oxopimelate -> H2O + H+ + tetrahydrodipicolinate  (cytosol)
   Genes: unknown gene

12. Succinyl CoA 2 3 4 5 tetrahydropyridine 2 6 dicarboxylate N succinyltransferase, EC 2.3.1.117
   H2O + Succinyl-CoA + tetrahydrodipicolinate -> CoA + N-Succinyl-L-2-amino-6-oxopimelate  (cytosol)
   Genes: EA_S1_assembly.RAST.CDS.2426 or EA_S1_assembly.RAST.CDS.2426_mRNA or EA_S1_assembly.RAST.CDS.3434 or EA_S1_assembly.RAST.CDS.3434_mRNA

13. 2,3,4,5-Tetrahydrodipicolinate:NADP+ oxidoreductase, EC 1.3.1.26
   NADP + tetrahydrodipicolinate <-> NADPH + H+ + Dihydrodipicolinate  (cytosol)
   Genes: EA_S1_assembly.RAST.CDS.1265 or EA_S1_assembly.RAST.CDS.1265_mRNA

Subsystem: Lysine biosynthesis